One subsystem of output_orthofinder_from_UTI89 (PaulineGHG/aucomana), a genome-scale metabolic model of an organism or community that the file does not name: 3 reactions and 3 genes.

1. selenophosphate synthase
   H2O + selenide + ATP → selenophosphate + phosphate + AMP  (cytosol)
   Genes: SF1459

2. L-seryl-tRNA(Sec) selenium transferase
   selenophosphate + an L-seryl-[tRNAsec] → phosphate + an L-selenocysteinyl-[tRNAsec]  (cytosol)
   Genes: SF3629

3. seryl-tRNA synthetase
   a tRNAsec + L-serine + ATP → an L-seryl-[tRNAsec] + diphosphate + AMP  (cytosol)
   Genes: SF0852

Subsystem: L-selenocysteine biosynthesis I (bacteria)